Results_151015_negative_control_0.25_iMM904_NADcorrected_1127_FTHFLm (tlawrence3/Tasmanian-Devil): Transport, extracellular
Organism: Saccharomyces cerevisiae S288C
95 reactions and 62 genes.
The model file names no subsystems; reactions are grouped by the subsystem or pathway that their identifiers have in BiGG, VMH, KEGG or MetaCyc, so a group may be only a fragment of its pathway.

- 2_Hydroxybutyrate [extracellular space] + H [extracellular space] <-> 2_Hydroxybutyrate [cytosol] + H [cytosol]. 2 hydroxybutyrate cotransport with proton, no gene assigned.
- 2 methylbutyl acetate [cytosol] -> 2 methylbutyl acetate [extracellular space]. 2 methylbutyl transport  extracellular, no gene assigned.
- 2_methylbutyraldehyde [cytosol] <-> 2_methylbutyraldehyde [extracellular space]. 2 Methylbutanal transport  extracellular, no gene assigned.
- 2 methyl 1 butanol [cytosol] <-> 2 methyl 1 butanol [extracellular space]. 2 methyl 1 butanol transport  extracellular, no gene assigned.
- 2_methylpropanal [cytosol] <-> 2_methylpropanal [extracellular space]. 2 methylpropanal transport  extracellular, no gene assigned.
- 2_phenylethanol [extracellular space] <-> 2_phenylethanol [cytosol]. 2 phenylethanol reversible transport, no gene assigned.
- 3 Carboxy 3 hydroxy 4 methylpentanoate [cytosol] <-> 3 Carboxy 3 hydroxy 4 methylpentanoate [extracellular space]. 2 Isopropylmalate transport  diffusion, no gene assigned.
- 3_Methylbutanal [cytosol] <-> 3_Methylbutanal [extracellular space]. 3 methylbutanal transport  extracellular, no gene assigned.
- S 3 Methyl 2 oxopentanoate [extracellular space] <-> S 3 Methyl 2 oxopentanoate [cytosol]. 3mop reversible trasport, no gene assigned.
- 5 Amino 4 oxopentanoate [extracellular space] + H [extracellular space] -> 5 Amino 4 oxopentanoate [cytosol] + H [cytosol]. 5 Aminolevulinate transport in via proton symport, encoded by UGA4.
- L_Arabinitol [extracellular space] <-> L_Arabinitol [cytosol]. L arabinitol transport via passive diffusion, no gene assigned.
- 4_Aminobutanoate [extracellular space] + H [extracellular space] <-> 4_Aminobutanoate [cytosol] + H [cytosol]. 4 aminobutyrate reversible transport in via proton symport, encoded by PUT4 or UGA4.
- Acetaldehyde [extracellular space] <-> Acetaldehyde [cytosol]. Acetaldehyde reversible transport, no gene assigned.
- Acetic_ester [cytosol] -> Acetic_ester [extracellular space]. Acetic ester transport  extracellular, no gene assigned.
- Adenine [extracellular space] + H [extracellular space] -> Adenine [cytosol] + H [cytosol]. Adenine transport in via proton symport, encoded by FCY2 or FCY21 or FCY22 or TPN1.
- L_Alanine [extracellular space] + H [extracellular space] <-> L_Alanine [cytosol] + H [cytosol]. L alanine reversible transport via proton symport, encoded by GAP1 or DIP5 or AGP1 or TAT2 or PUT4.
- Allantoate [extracellular space] -> Allantoate [cytosol]. Allantoate irreversible uniport, encoded by DAL5.
- S Adenosyl L methionine [extracellular space] + H [extracellular space] -> S Adenosyl L methionine [cytosol] + H [cytosol]. S adenosyl L methionine transport in via proton symport, encoded by SAM3.
- L_Arabinose [extracellular space] <-> L_Arabinose [cytosol]. L arabinoase extracellular transport, no gene assigned.
- L_Arginine [extracellular space] + H [extracellular space] <-> L_Arginine [cytosol] + H [cytosol]. L arganine reversible transport via proton symport, encoded by GAP1 or CAN1 or ALP1.
- ATP [cytosol] + H2O [cytosol] -> ADP [cytosol] + H [extracellular space] + Phosphate [cytosol]. ATPase  cytosolic (EC 3.6.1.15, 3.6.1.3, 3.6.1.5), encoded by (PMP1 and PMP2 and PMA1) or (PMP1 and PMP2 and PMA2).
- Choline [extracellular space] + H [extracellular space] -> Choline [cytosol] + H [cytosol]. Choline transport via proton symport, encoded by HNM1.
- Citrate [extracellular space] + H [extracellular space] <-> Citrate [cytosol] + H [cytosol]. Citrate reversible transport via symport, no gene assigned.
- CO2 [extracellular space] <-> CO2 [cytosol]. CO2 transporter via diffusion, no gene assigned.
- L_Cysteine [extracellular space] + H [extracellular space] <-> L_Cysteine [cytosol] + H [cytosol]. L cysteine reversible transport via proton symport, encoded by GAP1 or GNP1 or BAP2 or BAP3 or TAT1 or TAT2.
- Deoxyadenosine [extracellular space] + H [extracellular space] -> Deoxyadenosine [cytosol] + H [cytosol]. Deoxyadenosine transport in via proton symport, no gene assigned.
- Deoxycytidine [extracellular space] + H [extracellular space] -> Deoxycytidine [cytosol] + H [cytosol]. Deoxycytidine transport in via proton symport, no gene assigned.
- Deoxyguanosine [extracellular space] + H [extracellular space] -> Deoxyguanosine [cytosol] + H [cytosol]. Deoxyguanosine transport in via proton symport, no gene assigned.
- Deoxyinosine [extracellular space] + H [extracellular space] -> Deoxyinosine [cytosol] + H [cytosol]. Deoxyinosine transport in via proton symport, no gene assigned.
- dTTP [extracellular space] <-> dTTP [cytosol]. DTTP reversible uniport, no gene assigned.
- Deoxyuridine [extracellular space] + H [extracellular space] -> Deoxyuridine [cytosol] + H [cytosol]. Deoxyuridine transport in via proton symport, no gene assigned.
- Ergosterol [extracellular space] <-> Ergosterol [cytosol]. Ergosterol reversible transport, encoded by PDR11 or AUS1.
- Ethanolamine [extracellular space] <-> Ethanolamine [cytosol]. Ethanolamine transport via diffusion  extracellular, no gene assigned.
- Ethanol [extracellular space] <-> Ethanol [cytosol]. Ethanol reversible transport, no gene assigned.
- Fe2 [extracellular space] -> Fe2 [cytosol]. Iron  II  transport, encoded by FET4.
- Formate [extracellular space] <-> Formate [cytosol]. Formate transport via diffusion, no gene assigned.
- D_Fructose [extracellular space] + H [extracellular space] -> D_Fructose [cytosol] + H [cytosol]. D fructose transport in via proton symport, encoded by HXT1 or HXT10 or HXT11 or HXT13 or HXT15 or HXT16 or HXT17 or HXT2 or HXT3 or HXT4 or HXT5 or HXT6 or HXT7 or HXT8 or HXT9.
- sn Glycero 3 phosphocholine [extracellular space] <-> sn Glycero 3 phosphocholine [cytosol]. Glycero 3 phosphocholine transport  extracellular to cytosol, encoded by GIT1.
- D Glucosamine 6 phosphate [extracellular space] <-> D Glucosamine 6 phosphate [cytosol]. D glucosamine 6 phosphate reversible uniport, no gene assigned.
- Glycolaldehyde [extracellular space] <-> Glycolaldehyde [cytosol]. Glycoaldehydye reversible transport, no gene assigned.
- D_Glucose [extracellular space] -> D_Glucose [cytosol]. Glucose transport  uniport, encoded by HXT4 or GAL2 or HXT11 or STL1 or HXT1 or HXT13 or HXT15 or HXT16 or HXT10 or HXT17 or HXT2 or HXT3 or HXT5 or HXT6 or HXT7 or HXT8 or HXT9.
- L_Glutamine [extracellular space] + H [extracellular space] <-> L_Glutamine [cytosol] + H [cytosol]. L glutamine reversible transport via proton symport, encoded by GAP1 or AGP1 or GNP1 or DIP5.
- Glyoxylate [cytosol] <-> Glyoxylate [extracellular space]. Glyoxylate transport, no gene assigned.
- Glycerol [cytosol] <-> Glycerol [extracellular space]. Glycerol transport via channel, encoded by FPS1.
- Glycine [extracellular space] + H [extracellular space] <-> Glycine [cytosol] + H [cytosol]. Glycine reversible transport via proton symport, encoded by GAP1 or TAT2 or DIP5 or PUT4.
- Guanosine [extracellular space] + H [extracellular space] -> Guanosine [cytosol] + H [cytosol]. Guanosine transport in via proton symport, no gene assigned.
- Oxidized_glutathione [extracellular space] -> Oxidized_glutathione [cytosol]. Oxidized glutathione irreversible uniport, no gene assigned.
- Reduced_glutathione [extracellular space] -> Reduced_glutathione [cytosol]. Glutathione transport, encoded by OPT1.
- Guanine [extracellular space] + H [extracellular space] <-> Guanine [cytosol] + H [cytosol]. Guanine reversible transport via proton symport, encoded by FCY2 or FCY21 or FCY22 or TPN1.
- Hexadecanoate n C160 [extracellular space] -> Hexadecanoate n C160 [cytosol]. Hexadecanoate  n C160  transport in via uniport, no gene assigned.
- Hexadecenoate n C161 [extracellular space] -> Hexadecenoate n C161 [cytosol]. Hexadecenoate  n C161  transport in via uniport, no gene assigned.
- H [extracellular space] + Hypoxanthine [extracellular space] <-> H [cytosol] + Hypoxanthine [cytosol]. Hypoxanthine reversible transport via proton symport, no gene assigned.
- isoamyl_acetate [cytosol] -> isoamyl_acetate [extracellular space]. Isoamyl acetate transport  extracellular, no gene assigned.
- Isoamyl_alcohol [cytosol] <-> Isoamyl_alcohol [extracellular space]. Isoamyl alcohol transport  extracellular, no gene assigned.
- isobutyl_acetate [cytosol] -> isobutyl_acetate [extracellular space]. Isobutyl acetate transport  extracellular, no gene assigned.
- isobutyl_alcohol [cytosol] <-> isobutyl_alcohol [extracellular space]. Isobutyl alcohol transport  extracellular, no gene assigned.
- Indole 3 ethanol [cytosol] <-> Indole 3 ethanol [extracellular space]. Tryptophol transport  extracellular, no gene assigned.
- Lanosterol [extracellular space] <-> Lanosterol [cytosol]. Lanosterol reversible transport, encoded by AUS1 or PDR11.
- H [extracellular space] + L_Lysine [extracellular space] <-> H [cytosol] + L_Lysine [cytosol]. L lysine reversible transport via proton symport, encoded by LYP1 or GAP1.
- H [extracellular space] + D_Mannose [extracellular space] -> H [cytosol] + D_Mannose [cytosol]. D mannose transport in via proton symport, encoded by HXT1 or HXT10 or HXT11 or HXT13 or HXT15 or HXT16 or HXT17 or HXT2 or HXT3 or HXT4 or HXT5 or HXT6 or HXT7 or HXT8 or HXT9.
- H [extracellular space] + L_Methionine [extracellular space] <-> H [cytosol] + L_Methionine [cytosol]. L methionine reversible transport via proton symport, encoded by GAP1 or AGP1 or GNP1 or BAP2 or BAP3 or MUP1 or MUP3.
- Nicotinamide adenine dinucleotide phosphate [cytosol] <-> Nicotinamide adenine dinucleotide phosphate [extracellular space]. NADP transporter, no gene assigned.
- N N bisformyl dityrosine [cytosol] -> N N bisformyl dityrosine [extracellular space]. N N bisformyl dityrosine transport  extracellular, encoded by DTR1.
- Ammonium [cytosol] -> Ammonium [extracellular space]. Ammonia transport  efflux  cytosol to extracellular, encoded by ATO3.
- H [extracellular space] + NMN [extracellular space] -> H [cytosol] + NMN [cytosol]. Nmntp, no gene assigned.
- O2 [extracellular space] <-> O2 [cytosol]. O2 transport  diffusion, no gene assigned.
- Oxaloacetate [cytosol] <-> Oxaloacetate [extracellular space]. Oxaloacetate transport (EC 5.3.2.2), no gene assigned.
- octadecanoate n C180 [extracellular space] -> octadecanoate n C180 [cytosol]. Octadecanoate  n C180  transport in via uniport, no gene assigned.
- octadecenoate n C181 [extracellular space] -> octadecenoate n C181 [cytosol]. Octadecenoate  n C181  transport in via uniport, no gene assigned.
- octadecadienoate n C182 [extracellular space] -> octadecadienoate n C182 [cytosol]. Octadecynoate  n C182  transport in via uniport, no gene assigned.
- H [extracellular space] + Ornithine [extracellular space] <-> H [cytosol] + Ornithine [cytosol]. Orntithine reversible transport in via proton symport, encoded by GAP1 or CAN1.
- Phenylacetaldehyde [cytosol] <-> Phenylacetaldehyde [extracellular space]. Phenylacetaldehyde transport  extracellular, no gene assigned.
- Adenosine 3 5 bisphosphate [extracellular space] <-> Adenosine 3 5 bisphosphate [cytosol]. PAP reversible uniport, no gene assigned.
- Phenethyl_acetate [cytosol] -> Phenethyl_acetate [extracellular space]. Phenethyl acetate transport  extracellular, no gene assigned.
- H [extracellular space] + R Pantothenate [extracellular space] <-> H [cytosol] + R Pantothenate [cytosol]. Pantothenate reversible transport via proton symport, encoded by FEN2.
- H [extracellular space] + L_Proline [extracellular space] <-> H [cytosol] + L_Proline [cytosol]. L proline reversible transport via proton symport, encoded by GAP1 or PUT4.
- H [cytosol] + Putrescine [extracellular space] <-> H [extracellular space] + Putrescine [cytosol]. Putrescine transport in via proton antiport  irreversible, encoded by TPO4 or TPO1.
- Pyruvate [cytosol] -> Pyruvate [extracellular space]. Pyruvate exchange  diffusion, no gene assigned.
- D_Sorbitol [extracellular space] <-> D_Sorbitol [cytosol]. D sorbitol transport via passive diffusion, no gene assigned.
- L_Sorbitol [extracellular space] <-> L_Sorbitol [cytosol]. L sorbitol transport via passive diffusion, no gene assigned.
- Sulfite [cytosol] -> Sulfite [extracellular space]. Sulfite transport  efflux  cytosol to extracellular, encoded by SSU1.
- Sulfate [extracellular space] -> Sulfate [cytosol]. Sulfate irreversible uniport, encoded by SUL1 or SUL2 or VSB1.
- L_Sorbose [extracellular space] <-> L_Sorbose [cytosol]. L sorbose reversible transport, no gene assigned.
- H [extracellular space] + Succinate [extracellular space] <-> H [cytosol] + Succinate [cytosol]. Succinate transport via proton symport, no gene assigned.
- H [extracellular space] + Thiamin [extracellular space] -> H [cytosol] + Thiamin [cytosol]. Thiamine transport in via proton symport, encoded by THI7 or NRT1 or THI72.
- H [extracellular space] + Thymine [cytosol] <-> H [cytosol] + Thymine [extracellular space]. Thymine reversible transport via proton antiport, no gene assigned.
- H [extracellular space] + Trehalose [extracellular space] -> H [cytosol] + Trehalose [cytosol]. Trehalose transport in via proton symporter, no gene assigned.
- tetradecanoate n C140 [extracellular space] <-> tetradecanoate n C140 [cytosol]. Fatty acid transport, no gene assigned.
- 2 H [extracellular space] + Urea [extracellular space] <-> 2 H [cytosol] + Urea [cytosol]. Urea reversible transport via proton symport  2 H, encoded by DUR3.
- Xanthine [extracellular space] <-> Xanthine [cytosol]. Xanthine reversible transport, no gene assigned.
- H [extracellular space] + Xanthosine [extracellular space] -> H [cytosol] + Xanthosine [cytosol]. Xanthosine transport in via proton symport, no gene assigned.
- Xylitol [extracellular space] <-> Xylitol [cytosol]. Xylitol transport via passive diffusion, no gene assigned.
- D_Xylose [extracellular space] <-> D_Xylose [cytosol]. D xylose reversible transport, no gene assigned.
- 2_Oxoglutarate [cytosol] + L_Malate [extracellular space] <-> 2_Oxoglutarate [extracellular space] + L_Malate [cytosol]. Alpha ketoglutaratemalate transporter, no gene assigned.
- 2_Oxoglutarate [extracellular space] + H [extracellular space] <-> 2_Oxoglutarate [cytosol] + H [cytosol]. 2 oxoglutarate reversible transport via symport, no gene assigned.

Genes: UGA4, PUT4, FCY2, FCY21, FCY22, TPN1, GAP1, DIP5, AGP1, TAT2, DAL5, SAM3, CAN1, ALP1, PMP1, PMP2, PMA1, PMA2, HNM1, GNP1, BAP2, BAP3, TAT1, PDR11, AUS1, FET4, HXT1, HXT10, HXT11, HXT13, HXT15, HXT16, HXT17, HXT2, HXT3, HXT4, HXT5, HXT6, HXT7, HXT8, HXT9, GIT1, GAL2, STL1, FPS1, OPT1, LYP1, MUP1, MUP3, DTR1, ATO3, FEN2, TPO4, TPO1, SSU1, SUL1, SUL2, VSB1, THI7, NRT1, THI72, DUR3